Reactions with no subsystem in Helicobacter pylori UM032
Subsystem of 1311573.5 (emmamglass/PATHGENN), a genome-scale metabolic model of Helicobacter pylori UM032. It holds 77 reactions and 61 genes.
The model names genes by KEGG entries, such as hpyr:K747_12285. These are probably homologs, not this organism's own genes.

- Base Q + tRNA guanine <-> tRNA queuine + Guanine in the cytosol. tRNA-guanine:queuine tRNA-ribosyltransferase (EC 2.4.2.29), encoded by hpyr:K747_12285 or psf:PSE_3210.
- 4-Carboxy-4-hydroxy-2-oxoadipate <-> 4-Carboxy-2-oxo-3-hexenedioate + H2O in the cytosol. 4-Carboxy-4-hydroxy-2-oxoadipate hydro-lyase (EC 4.2.1.80), encoded by ebw:BWG_0239.
- Purine + Ribose 1-phosphate -> Nebularine + Phosphate in the cytosol. Purine-Nucleoside:Phosphate Ribosyltransferase (EC 2.4.2.1), encoded by grl:LPB144_01320 or hpyr:K747_05130.
- NAD + 4-(Phosphonooxy)-threonine -> NADH + CO2 + 3-Amino-2-oxopropyl phosphate in the cytosol. 4-(phosphonooxy)threonine:NAD oxidoreductase (EC 1.1.1.262), encoded by rhj:HZY79_12550 or hpy:HP1583.
- D-Glucuronyl-N-acetyl-1,3-beta-D-galactosaminylproteoglycan + UDP-N-acetyl-D-galactosamine <-> N-Acetyl-beta-D-galactosaminyl-1,4-beta-D-glucuronyl-N-acetyl-1,3- beta-D-galactosaminylproteoglycan + UDP in the cytosol. Udp-N-Acetyl-D-Galactosamine:D-Glucuronyl-N-Acetyl-1,3-Beta-D-Galactosaminylproteoglycan Beta-1,4-N-Acetylgalactosaminyltransferase (EC 2.4.1.175), encoded by this:HZT40_01845.
- N-Acetyl-beta-D-galactosaminyl-(1->4)-beta-D- glucuronosylproteoglycan + UDPglucuronate <-> beta-D-Glucuronosyl-(1->3)-N-acetyl-beta-D-galactosaminyl-(1->4)- beta-D-glucuronosylproteoglycan + UDP in the cytosol. Alpha-D-Glucuronate:N-Acetyl-Beta-D-Galactosaminyl-(1->4)-Beta-D-Glucuronosyl-Proteoglycan 3-Beta-Glucuronosyltransferase (EC 2.4.1.226), encoded by this:HZT40_01845.
- N-Acetylmuramoyl-Ala + H2O <-> N-Acetyl-D-muramoate + L-Alanine in the cytosol. N-Acetylmuramoyl-Ala amidohydrolase (EC 3.5.1.28), encoded by hpyr:K747_08085 or bmyc:DJ92_3771 or bcoh:BC6307_16085.
- 0.05 L-Histidine + 0.5 L-Alanine + 0.25 L-Arginine + 0.5 L-Asparagine + 0.5 L-Aspartate + 0.05 L-Cysteine + 0.25 L-Glutamine + 0.5 L-Glutamate + 0.5 Glycine + 0.5 L-Isoleucine + 0.5 L-Leucine + 0.5 L-Lysine + 0.25 L-Methionine + 0.5 L-Phenylalanine + 0.25 L-Proline + 0.5 L-Serine + 0.5 L-Threonine + 0.05 L-Tryptophan + 0.25 L-Tyrosine + 0.5 L-Valine + H2O + 20 ATP -> Protein biosynthesis + 20 ADP + 20 Phosphate in the cytosol. Protein biosynthesis, no gene assigned.
- 0.4 Protein biosynthesis + 0.15 RNA transcription + 0.05 DNA replication + 0.05 Lipid + 0.2 Cofactor Pool + 20 H2O + 20 ATP -> Biomass + 20 ADP + 20 Phosphate in the cytosol. Biomass Reaction, no gene assigned.
- Succinyl-CoA + CO2 + H+ + Reducedferredoxin <-> CoA + 2-Oxoglutarate + Oxidizedferredoxin in the cytosol. 2-oxoglutarate synthase (EC 1.2.7.3), encoded by hpo:HMPREF4655_21009 or hef:HPF16_0770 or hpyr:K747_07025 or hpyr:K747_07030.
- 2-Oxoglutarate + 3-Aminobutanoyl-CoA -> L-Glutamate + Acetoacetyl-CoA in the cytosol. rxn43849_c (EC 2.6.1.111), no gene assigned.
- 2 H+ + 2 Reducedferredoxin <-> 2 Oxidizedferredoxin + H2 in the cytosol. (FeFe)-hydrogenase (EC 1.12.7.2, 1.12.99.-), encoded by vai:BU251_04515 or atm:ANT_22050.
- Adenosine 3-5-bisphosphate + H2O -> Phosphate + AMP in the cytosol. 3'(2'),5'-BISPHOSPHATE-NUCLEOTIDASE-RXN (EC 3.1.3.7), encoded by kst:KSMBR1_2007 or dat:HRM2_10850 or capn:CBG49_08815.
- 2 GTP <-> cdiGMP + 2 PPi + 2 H+ in the cytosol. Pled (EC 2.7.7.65), encoded by swo:Swol_0600 or spdr:G6053_08990 or gme:Gmet_0069 or fil:BN1229_v1_0342 or mev:Metev_1159 or meso:BSQ44_12385.
- H2O + cdiGMP <-> 5'-Phosphoguanylyl(3'->5')guanosine + H+ in the cytosol. Phosphodiesterase (Misleading) (EC 3.1.4.52), encoded by mad:HP15_p187g91 or zdf:AN401_00140 or sks:FCN78_13890.
- H2S2O3 + O-Acetyl-L-serine + trdrd <-> Acetate + Sulfite + H+ + L-Cysteine + trdox in the cytosol. O3-Acetyl-L-serine acetate-lyase (adding hydrogen sulfide) (EC 2.5.1.47, 2.5.1.49), encoded by hpyr:K747_09180.
- ATP + L-Tyrosine + L-Cysteine + 1-deoxy-D-xylulose5-phosphate -> 4-Hydroxy-benzylalcohol + H2O + CO2 + PPi + AMP + L-Alanine + 2 H+ + 4-Methyl-5--2-phosphoethyl-thiazole in the cytosol. thiazole phosphate synthesis, no gene assigned.
- 4-Hydroxy-benzylalcohol + NAD -> NADH + H+ + p-Hydroxybenzaldehyde in the cytosol. 4-hydroxy-benzyl-alcohol dehydrogenase, no gene assigned.
- Selenomethionine + H2O + ATP <-> Se-Adenosylselenomethionine + Phosphate + PPi + H+ in the cytosol. Atp:L-Selenomethione S-Adenosyltransferase (EC 2.5.1.6), encoded by hpyr:K747_09635.
- H2O2 + Methanol -> Formaldehyde + 2 H2O in the cytosol. Methanol Hydrogen Peroxide Oxidoreductase (EC 1.11.1.21, 1.11.1.6, 1.11.1.7), encoded by hpyr:K747_12110 or hpyr:K747_11010.
- Vitamin K + NADH + H+ <-> Reduced Vitamin K + NAD in the cytosol. NADH:(quinone-acceptor) oxidoreductase (EC 1.6.5.2), encoded by nfl:COO91_09406.
- 4 Cytochrome c2+ + O2 + 4 H+ <-> 4 Cytochrome c3+ + 2 H2O in the cytosol. Cytochrome C Oxidase (EC 1.7.2.1, 1.9.3.1), encoded by nca:Noca_1623 or pnp:IJ22_39460 or hhy:Halhy_4875 or gst:HW35_16095.
- ATP + Adenylylselenate <-> 3'-Phosphoadenylylselenate + ADP + H+ in the cytosol. ATP:adenylylsulfate 3'-phosphotransferase (EC 2.7.1.25), encoded by ahu:A6A40_03165 or bra:BRADO1063 or brk:CWS35_01960.
- tRNA uridine + C15812 + ATP <-> tRNA containing s2U + C15811 + PPi + AMP in the cytosol. [enzyme]-S-sulfanylcysteine:tRNA-uridine sulfurtransferase(ATP-hydrolysing) (EC 2.8.1.4), encoded by hpyr:K747_04340 or hpyr:K747_08585.
- Plastoquinol-9 + 2 Oxidized plastocyanin <-> Plastoquinone A + 2 Reduced plastocyanin + 2 H+ in the cytosol. Plastoquinol:oxidized-plastocyanin oxidoreductase (EC 1.10.9.1), encoded by gbm:Gbem_1088.
- Plastoquinol-1 + 2 Oxidized plastocyanin <-> Plastoquinone-1 + 2 H+ + 2 Reduced plastocyanin in the cytosol. Plastoquinol:oxidized-plastocyanin oxidoreductase (EC 1.10.9.1), encoded by gbm:Gbem_1088.
- Cobalt-precorrin 6B + 2 S-Adenosyl-L-methionine <-> Cobalt-precorrin 8 + CO2 + 2 S-Adenosyl-homocysteine + H+ in the cytosol. precorrin-6Y C5,15-methyltransferase (decarboxylating) (EC 2.1.1.132), encoded by pbq:C3V37_02295.
- tRNA with a 3' cytidine + CTP <-> tRNA with a 3' CC + PPi + H+ in the cytosol. CTP:tRNA cytidylyltransferase (EC 2.7.7.72), encoded by psor:RSJ16_14500.
- tRNA with a 3' CC + ATP <-> tRNA with a 3' CCA end + PPi + H+ in the cytosol. ATP:tRNA adenylyltransferase (EC 2.7.7.72), encoded by psor:RSJ16_14500.
- O2 + L-Malate -> H2O2 + Oxaloacetate in the cytosol. Malate Oxidase (EC 1.1.3.3), encoded by hpyr:K747_09045.
- NADP + 6-O-phosphonato-alpha-D-glucopyranose <-> NADPH + H+ + 6-phospho-D-glucono-1-5-lactone in the cytosol. Glucose 6-Phosphate Dehydrogenase (G6P-A) (EC 1.1.1.49), encoded by hpyr:K747_05540.
- Lipoamide + H+ + 3-Methyl-2-oxobutanoate -> S-(2-Methylpropionyl)-dihydrolipoamide + CO2 in the cytosol. 3-Methyl-2-Oxobutanoate:Lipoamide Oxidoreductase(Decarboxylating And Acceptor-2-Methylpropanoylating) (EC 1.2.4.4), encoded by vbs:EGM51_15505.
- 2-Oxo-3-methylvalerate + H+ + Lipoamide <-> S-(2-Methylbutanoyl)-dihydrolipoamide + CO2 in the cytosol. 2-oxoisovalerate dehydrogenase, putative / 3-methyl-2-oxobutanoate dehydrogenase, putative / branched-chain alpha-keto acid dehydrogenase E1 alpha subunit, putative (EC 1.2.4.4), encoded by vbs:EGM51_15505.
- Se-Methylselenocysteine + (5-L-Glutamyl)-peptide <-> 5-L-Glutamyl-Se-methylselenocysteine + Peptide in the cytosol. (5-L-Glutamyl)-Peptide:Se-Methylselenocysteine 5-Glutamyltransferase (EC 2.3.2.2), encoded by hey:MWE_1302.
- Leukotriene C4 + H2O <-> LTD4 + 2-Aminoglutaric acid in the cytosol. gamma-glutamyltranspeptidase family protein (EC 2.3.2.2), encoded by hey:MWE_1302.
- 2-Aminoglutaric acid + H+ + L-3-Cyanoalanine -> gamma-Glutamyl-3-aminopropiononitrile + H2O + CO2 in the cytosol. Gamma Glutamyl Beta Aminopropiononitrile Amidohydrolase, encoded by hey:MWE_1302.
- dTDPglucose <-> dTDP-galactose in the cytosol. dTDPglucose 4-epimerase (EC 5.1.3.2), encoded by hpyr:K747_05575.
- H2O + 1,3-Bisphospho-D-glycerate -> Phosphate + H+ + 3-Phosphoglycerate in the cytosol. Acylphosphatase (EC 3.6.1.7), encoded by eca:ECA1761.
- H+ + 5 PRPP + 3 Quinolinate -> 13 CO + 6 PPi + 3 Nicotinate ribonucleotide in the cytosol. Nicotinate Nucleotide Pyrophosphate Phosphoribosyltransferase Carboxylating, encoded by hpyr:K747_08775.
- Citrate <-> Isocitrate in the cytosol. Aconitate Hydratase, Glyoxysome (EC 4.2.1.3), encoded by hpyr:K747_08120.
- Monocarboxylic acid amide + H2O <-> NH3 + Carboxylic acid in the cytosol. Monocarboxylic acid amide amidohydrolase (EC 3.5.1.4), encoded by hpyr:K747_10145 or vei:Veis_0353.
- ATP + N-Acetyl-beta-D-glucosamine <-> 2-acetamido-2-deoxy-1-O-phosphonato-alpha-D-glucopyranose + ADP + H+ in the cytosol. ATP:N-acetyl-D-glucosamine 1-phosphotransferase (EC 2.7.1.162), encoded by psf:PSE_0650.
- Acyl-[acyl-carrier protein] + NADP <-> trans-2,3-Dehydroacyl-[acyl-carrier protein] + NADPH + H+ in the cytosol. 1.3.1.10-RXN (EC 1.3.1.104, 1.3.1.39), encoded by hpyr:K747_09625.
- ATP + NH3 + L-Aspartate -> L-Asparagine + ADP + Phosphate + H+ in the cytosol. L-Aspartate:ammonia ligase (ADP-forming) (EC 6.3.1.4), no gene assigned.
- dATP + 0.5 dCTP + TTP + 0.5 dGTP + 4 ATP + H2O -> DNA replication + 4 ADP + 4 Phosphate + PPi in the cytosol. DNA replication, no gene assigned.
- Succinate -> 2 H+ + Fumarate in the cytosol. Succinate dehydrogenase (ubiquinone) (EC 1.3.5.1), no gene assigned.
- Octadecanoyl-ACP + H+ + Glycerol-3-phosphate -> 1-octadecanoyl-sn-glycerol 3-phosphate + ACP in the cytosol. glycerol-3-phosphate acyltransferase (C18:0) (EC 2.3.1.15), no gene assigned.
- 1-octadecanoyl-sn-glycerol 3-phosphate + 2 H+ + Octadecanoyl-ACP -> 1,2-dioctadecanoyl-sn-glycerol 3-phosphate + ACP in the cytosol. 1-octadecanoyl-sn-glycerol 3-phosphate O-acyltransferase (n-C18:0) (EC 2.3.1.51), no gene assigned.
- 1,2-dioctadecanoyl-sn-glycerol 3-phosphate + CTP -> CDP-1,2-dioctadecanoylglycerol + PPi + H+ in the cytosol. CDP-diacylglycerol synthetase (n-C18:0) (EC 2.7.7.41), no gene assigned.
- Glycerol-3-phosphate + CDP-1,2-dioctadecanoylglycerol -> Phosphatidylglycerophosphate dioctadecanoyl + CMP in the cytosol. Phosphatidylglycerol synthase (n-C18:0) (EC 2.7.8.5), no gene assigned.
- H2O + Phosphatidylglycerophosphate dioctadecanoyl -> Phosphatidylglycerol dioctadecanoyl + Phosphate + H+ in the cytosol. phosphatidylglycerol phosphate phosphatase (n-C18:0) (EC 3.1.3.27), no gene assigned.
- 0.005 Phosphatidylglycerophosphate dihexadecanoyl + 0.005 Diglucosyl-1,2 dipalmitoylglycerol + 0.005 Diglucosyl-1,2 dimyristoylglycerol + 0.005 Monoglucosyl-1,2 dipalmitoylglycerol + 0.005 Phosphatidylglycerophosphate ditetradecanoyl + 0.005 Phosphatidylglycerol dioctadecanoyl + 0.005 Monoglucosyl-1,2 dimyristoylglycerol -> Lipid in the cytosol. Lipid composition, no gene assigned.
- Ornithine + p-hydroxyphenylpyruvate -> L-Tyrosine + L-Glutamate5-semialdehyde in the cytosol. Ornithine Ketoacid Aminotransferase (EC 2.6.1.13), no gene assigned.
- 0.5 CTP + 0.5 UTP + 2 ATP + 0.5 GTP + H2O -> RNA transcription + 2 ADP + 2 Phosphate + PPi in the cytosol. RNA transcription, no gene assigned.
- 3 H2O + NADP + H2S -> NADPH + 5 H+ + Sulfite in the cytosol. Hydrogen Sulfide Nadp Oxidoreductase, no gene assigned.
- H2O + AIR -> 2 Formate + 4 H+ + 4-Amino-5-phosphomethyl-2-methylpyrimidine in the cytosol. 4-amino-2-methyl-5-phosphomethylpyrimidine synthetase, no gene assigned.
- H+ + Glycerol-3-phosphate + Palmitoyl-CoA -> CoA + 1-hexadecanoyl-sn-glycerol 3-phosphate in the cytosol. Glycerol-3-Phosphate: Acyl-Coa Acyltransferase (16:0) (EC 2.3.1.15), no gene assigned.
- 1-hexadecanoyl-sn-glycerol 3-phosphate + Palmitoyl-CoA -> CoA + 1,2-dihexadecanoyl-sn-glycerol 3-phosphate in the cytosol. palmitoyl-1-acylglycerol-3-phosphate O-acyltransferase (EC 2.3.1.51), no gene assigned.
- 1,2-dihexadecanoyl-sn-glycerol 3-phosphate + H2O -> 1,2-Diacyl-sn-glycerol dihexadecanoyl + Phosphate + H+ in the cytosol. Phosphatidate phosphatase (n-C16:0) (EC 3.1.3.4), no gene assigned.
- UDP-glucose + 1,2-Diacyl-sn-glycerol dihexadecanoyl -> UDP + Monoglucosyl-1,2 dipalmitoylglycerol in the cytosol. palmitoyl-UDP-glucosyltransferase (monoglucosyl), no gene assigned.
- UDP-glucose + Monoglucosyl-1,2 dipalmitoylglycerol -> UDP + Diglucosyl-1,2 dipalmitoylglycerol in the cytosol. palmitoyl-UDP-glucosyltransferase (diglucosyl), no gene assigned.
- CTP + 1,2-dihexadecanoyl-sn-glycerol 3-phosphate -> CDP-1,2-dihexadecanoylglycerol + PPi + H+ in the cytosol. CDP-diacylglycerol synthetase (n-C16:0) (EC 2.7.7.41), no gene assigned.
- Glycerol-3-phosphate + CDP-1,2-dihexadecanoylglycerol -> CMP + Phosphatidylglycerophosphate dihexadecanoyl in the cytosol. Phosphatidylglycerol synthase (n-C16:0) (EC 2.7.8.5), no gene assigned.
- 0.005 BIOT + 0.005 PAN + 0.005 Pyridoxol + 0.005 Folate + 0.005 Nicotinamide + 0.005 ABEE + 0.005 Riboflavin + 0.005 Thiamin + 0.005 Co2+ + 0.005 Mn2+ + 0.005 Mg + 0.005 Na+ + 0.005 Ca2+ + 0.005 Fe2+ + 0.005 K+ + 0.005 Cl- + 0.005 Acetyl-CoA + 0.0005 CoA + 0.0005 FAD + 0.005 NAD + 0.005 NADH + 0.005 NADP + 0.005 NADPH + 0.005 ATP + 0.005 ADP + 0.5 Phosphate + 0.005 PPi + 0.005 GTP + 0.005 GDP -> Cofactor Pool in the cytosol. Cofactor Pool, no gene assigned.
- Glycerol-3-phosphate + Myristoyl-ACP -> ACP + 1-tetradecanoyl-sn-glycerol 3-phosphate in the cytosol. glycerol-3-phosphate acyltransferase (C14:0) (EC 2.3.1.15), no gene assigned.
- 1-tetradecanoyl-sn-glycerol 3-phosphate + H+ + Myristoyl-ACP -> 1,2-ditetradecanoyl-sn-glycerol 3-phosphate + ACP in the cytosol. 1-tetradecanoyl-sn-glycerol 3-phosphate O-acyltransferase (n-C14:0) (EC 2.3.1.51), no gene assigned.
- 1,2-ditetradecanoyl-sn-glycerol 3-phosphate + CTP -> CDP-1,2-ditetradecanoylglycerol + PPi + H+ in the cytosol. CDP-diacylglycerol synthetase (n-C14:0) (EC 2.7.7.41), no gene assigned.
- Glycerol-3-phosphate + CDP-1,2-ditetradecanoylglycerol -> Phosphatidylglycerophosphate ditetradecanoyl + CMP in the cytosol. Phosphatidylglycerol synthase (n-C14:0) (EC 2.7.8.5), no gene assigned.
- H2O + 1,2-ditetradecanoyl-sn-glycerol 3-phosphate -> Phosphate + H+ + 1,2-Diacyl-sn-glycerol ditetradecanoyl in the cytosol. Phosphatidate phosphatase (n-C14:0) (EC 3.1.3.4), no gene assigned.
- 1,2-Diacyl-sn-glycerol ditetradecanoyl + UDP-glucose -> Monoglucosyl-1,2 dimyristoylglycerol + UDP in the cytosol. myristoyl-UDP-glucosyltransferase (monoglucosyl), no gene assigned.
- UDP-glucose + Monoglucosyl-1,2 dimyristoylglycerol -> UDP + Diglucosyl-1,2 dimyristoylglycerol in the cytosol. myristoyl-UDP-glucosyltransferase (diglucosyl), no gene assigned.
- Carboxybiotin-carboxyl-carrier protein + Acetyl-CoA <-> Holo-[carboxylase] + Malonyl-CoA in the cytosol. Acetyl-Coa Carboxylase (Biotin-Dependent) (EC 6.4.1.2), encoded by hpyr:K747_06165 or hpyr:K747_06855.
- 14 NADPH + Acetyl-CoA + 20 H+ + 7 Malonyl-CoA -> 6 H2O + 14 NADP + 8 CoA + 7 CO2 + Palmitate in the cytosol. B-Ketoacyl Synthetase (Palmitate, N-C16:0), no gene assigned.
- 16 NADPH + Acetyl-CoA + 23 H+ + 8 Malonyl-CoA -> ocdca + 7 H2O + 16 NADP + 9 CoA + 8 CO2 in the cytosol. B-Ketoacyl Synthetase (Octadecanoate), no gene assigned.
- ATP + H2CO3 + Holo-[carboxylase] <-> ADP + Phosphate + H+ + Carboxybiotin-carboxyl-carrier protein in the cytosol. biotin carboxylase (EC 6.3.4.14), encoded by hpyr:K747_05625.
- 3 H2O + 3 NADPH + Selenide -> 3 NADP + 10 H+ + Selenite in the cytosol. Hydrogen selenide:NADP+ oxidoreductase (EC 1.8.1.2), no gene assigned.
- 7 H+ + Selenite + 6 Reducedferredoxin -> 3 H2O + Selenide + 6 Oxidizedferredoxin in the cytosol. Hydrogen-sulfide:ferredoxin oxidoreductase (EC 1.8.7.1), no gene assigned.